One subsystem of AGORA2 Helicobacter pylori Hp H 6, a genome-scale metabolic model of Helicobacter pylori Hp H 6, version 2.01: 5 reactions and 8 genes.
Reactions are grouped by the subsystem they have in other AGORA2 strains.

1. Arginase, EC 3.5.3.1
   L-arginine + H2O -> Ornithine + Urea  (cytoplasm)
   Genes: AYS12_RS07895 or WP_000604473.1

2. Glycine Amidinotransferase, Cytosolic, EC 2.1.4.1
   L-arginine + Glycine <-> guanidinoacetic acid + Ornithine  (cytoplasm)
   Genes: AYS12_RS07680 or WP_001155146.1

3. Ornithine Decarboxylase, EC 4.1.1.17
   H+ + Ornithine -> CO2 + Putrescine  (cytoplasm)
   Genes: AYS12_RS01875 or WP_000483659.1

4. Spermidine Synthase, EC 2.5.1.16
   S-Adenosylmethioninamine + Putrescine -> 5-Methylthioadenosine + H+ + Spermidine  (cytoplasm)
   Genes: AYS12_RS04495 or WP_000265162.1

5. L-Glutamate 5-Semialdehyde Dehydratase (Spontaneous)
   L-Glutamate 5-semialdehyde -> 1-Pyrroline-5-carboxylate + H2O + H+  (cytoplasm)

Subsystem: Urea cycle